Path2Models BMID000000142231: Synthesis and degradation of ketone bodies
Organism: Streptococcus mutans LJ23
1 reaction and 1 gene.
The model assigns no subsystems; reactions are grouped by the KEGG pathway of their KEGG reaction, so a group may be only a fragment of its pathway. Arrows are two-way because the pipeline did not curate directions.

1. acetyl-CoA:acetoacetyl-CoA C-acetyltransferase (thioester-hydrolysing, carboxymethyl-forming) (MNXR2982_i), EC 2.3.3.10, 4.1.3.5
   H(+) + CoA + (3S)-3-hydroxy-3-methylglutaryl-CoA(5-) <-> acetoacetyl-CoA(4-) + H2O + acetyl-CoA(4-)  (intracellular)
   Genes: SMULJ23_1082